NAD salvage pathway I (PNC VI cycle) in an organism or community that the file does not name
Subsystem of C_beijerinckii_791 (DriesClose/Validation-PaRMMoSaHN), a genome-scale metabolic model of an organism or community that the file does not name. It holds 9 reactions and 7 genes.

- H2O + NAD → 2 H+ + AMP + Nicotinamide ribonucleotide in the cytosol. NAD+ phosphohydrolase (EC 3.6.1.9, 3.6.1.19), encoded by HFBJIN_00500 or HFBJIN_02760 or HFBJIN_03550.
- ATP + Nicotinamide ribonucleotide ⇌ PPi + NAD in the cytosol. ATP:nicotinamide-nucleotide adenylyltransferase (EC 2.7.7.18), encoded by HFBJIN_02880.
- H2O + Nicotinamide → NH3 + Niacin in the cytosol. Nicotinamide amidohydrolase (EC 3.5.1.19), encoded by HFBJIN_11065.
- PRPP + Niacin → PPi + Nicotinate ribonucleotide in the cytosol. Nicotinate D-ribonucleotide:diphosphate phosphoribosyltransferase (EC 6.3.4.21, 2.4.2.11), encoded by HFBJIN_07460.
- ATP + Nicotinate ribonucleotide ⇌ PPi + Deamido-NAD in the cytosol. ATP:nicotinamide-nucleotide adenylyltransferase (EC 2.7.7.18), encoded by HFBJIN_02880.
- NH3 + ATP + Deamido-NAD → PPi + 2 H+ + NAD + AMP in the cytosol. deamido-NAD+:ammonia ligase (AMP-forming) (EC 6.3.5.1), encoded by HFBJIN_05665.
- H2O + ATP + L-Glutamine + Deamido-NAD → PPi + 2 H+ + NAD + L-Glutamate + AMP in the cytosol. Deamido-NAD+:L-glutamine amido-ligase (AMP-forming) (EC 6.3.5.1), encoded by HFBJIN_05665.
- H2O + Deamido-NAD → 2 H+ + AMP + Nicotinate ribonucleotide in the cytosol. Deamino-NAD+ nucleotidohydrolase (EC 3.6.1.9, 3.6.1.19), encoded by HFBJIN_00500 or HFBJIN_02760 or HFBJIN_03550.
- H2O + ATP + PRPP + Niacin → PPi + Phosphate + H+ + ADP + Nicotinate ribonucleotide in the cytosol. nicotinic acid mononucleotide pyrophosphorylase (EC 6.3.4.21, 2.4.2.11), encoded by HFBJIN_07460.

Genes: HFBJIN_00500, HFBJIN_02760, HFBJIN_03550, HFBJIN_02880, HFBJIN_05665, HFBJIN_11065, HFBJIN_07460